Inositol phosphate metabolism - Micrococcus sp. HOU01
KEGG pathway micu00562
Organism: Micrococcus sp. HOU01 (Prokaryotes > Bacteria > Actinomycetota > Micrococcus)
Derived from the reference map by orthology, which does not show that the pathway is active here.
Only part of this genome's gene assignments is listed here.
Class: Metabolism > Carbohydrate metabolism

Reactions:
Glycerone phosphate => D-Glyceraldehyde 3-phosphate. D-Glyceraldehyde 3-phosphate <=> Glycerone phosphate (R01015, EC 5.3.1.1). Catalysed by triosephosphate isomerase (TIM): tpiA (SOY78_06905).
